A KEGG organism pathway
Organism: Xanthomonas citri pv. fuscans (Prokaryotes > Bacteria > other Gammaproteobacteria > Xanthomonas)
Derived from the reference map by orthology, which does not show that the pathway is active here.

Reaction sequence 1
Step 1: Pyruvate => (S)-2-Acetolactate. (S)-2-Acetolactate + CO2 <=> 2 Pyruvate (R00226, EC 2.2.1.6). Catalysed by acetolactate synthase I/II/III large subunit: ilvG (XFF4834R_chr11950); acetolactate synthase II small subunit: ilvM (XFF4834R_chr11940).
Step 2: (S)-2-Acetolactate <=> 3-Hydroxy-3-methyl-2-oxobutanoic acid (R05071, EC 1.1.1.86). Catalysed by ketol-acid reductoisomerase: ilvC (XFF4834R_chr11960).
Step 3: 3-Hydroxy-3-methyl-2-oxobutanoic acid => (R)-2,3-Dihydroxy-3-methylbutanoate. (R)-2,3-Dihydroxy-3-methylbutanoate + NADP+ <=> 3-Hydroxy-3-methyl-2-oxobutanoic acid + NADPH + H+ (R04440, EC 1.1.1.86). Catalysed by ketol-acid reductoisomerase: ilvC.
Alternative to steps 2-3: (S)-2-Acetolactate => (R)-2,3-Dihydroxy-3-methylbutanoate. (R)-2,3-Dihydroxy-3-methylbutanoate + NADP+ <=> (S)-2-Acetolactate + NADPH + H+ (R04439, EC 1.1.1.86). Catalysed by ketol-acid reductoisomerase: ilvC.
Step 4: (R)-2,3-Dihydroxy-3-methylbutanoate => 3-Methyl-2-oxobutanoic acid. (R)-2,3-Dihydroxy-3-methylbutanoate <=> 3-Methyl-2-oxobutanoic acid + H2O (R04441, EC 4.2.1.9). Catalysed by dihydroxy-acid dehydratase: ilvD (XFF4834R_chr03280).
Step 5: 3-Methyl-2-oxobutanoic acid <=> L-Valine. L-Valine + 2-Oxoglutarate <=> 3-Methyl-2-oxobutanoic acid + L-Glutamate (R01214, EC 2.6.1.42). Catalysed by branched-chain amino acid aminotransferase: ilvE (XFF4834R_chr09340).
Step 6: New starting compound: 2-Oxobutanoate => (S)-2-Aceto-2-hydroxybutanoate. Pyruvate + 2-Oxobutanoate <=> (S)-2-Aceto-2-hydroxybutanoate + CO2 (R08648, EC 2.2.1.6). Catalysed by acetolactate synthase I/II/III large subunit: ilvG; acetolactate synthase II small subunit: ilvM.
Step 7: (S)-2-Aceto-2-hydroxybutanoate <=> (R)-3-Hydroxy-3-methyl-2-oxopentanoate (R05069, EC 1.1.1.86). Catalysed by ketol-acid reductoisomerase: ilvC.
Step 8: (R)-3-Hydroxy-3-methyl-2-oxopentanoate => (R)-2,3-Dihydroxy-3-methylpentanoate. (R)-2,3-Dihydroxy-3-methylpentanoate + NADP+ <=> (R)-3-Hydroxy-3-methyl-2-oxopentanoate + NADPH + H+ (R05068, EC 1.1.1.86). Catalysed by ketol-acid reductoisomerase: ilvC.
Step 9: (R)-2,3-Dihydroxy-3-methylpentanoate => (S)-3-Methyl-2-oxopentanoic acid. (R)-2,3-Dihydroxy-3-methylpentanoate <=> (S)-3-Methyl-2-oxopentanoic acid + H2O (R05070, EC 4.2.1.9). Catalysed by dihydroxy-acid dehydratase: ilvD.
Step 10: (S)-3-Methyl-2-oxopentanoic acid <=> L-Isoleucine. L-Isoleucine + 2-Oxoglutarate <=> (S)-3-Methyl-2-oxopentanoic acid + L-Glutamate (R02199, EC 2.6.1.42). Catalysed by branched-chain amino acid aminotransferase: ilvE.

Reaction sequence 2
Step 1: L-Aspartate => 4-Phospho-L-aspartate. ATP + L-Aspartate <=> ADP + 4-Phospho-L-aspartate (R00480, EC 2.7.2.4). Catalysed by bifunctional aspartokinase / homoserine dehydrogenase 1: thrA (XFF4834R_chr19650); bifunctional diaminopimelate decarboxylase / aspartate kinase: lysA (XFF4834R_chr17280).
Step 2: 4-Phospho-L-aspartate => L-Aspartate 4-semialdehyde. L-Aspartate 4-semialdehyde + Orthophosphate + NADP+ <=> 4-Phospho-L-aspartate + NADPH + H+ (R02291, EC 1.2.1.11). Catalysed by aspartate-semialdehyde dehydrogenase: asd (XFF4834R_chr27200).
Step 3: L-Aspartate 4-semialdehyde => (2S,4S)-4-Hydroxy-2,3,4,5-tetrahydrodipicolinate. L-Aspartate 4-semialdehyde + Pyruvate <=> (2S,4S)-4-Hydroxy-2,3,4,5-tetrahydrodipicolinate + H2O (R10147, EC 4.3.3.7). Catalysed by 4-hydroxy-tetrahydrodipicolinate synthase: dapA1 (XFF4834R_chr27520).
Step 4: (2S,4S)-4-Hydroxy-2,3,4,5-tetrahydrodipicolinate => 2,3,4,5-Tetrahydrodipicolinate. 2,3,4,5-Tetrahydrodipicolinate + NAD+ + H2O <=> (2S,4S)-4-Hydroxy-2,3,4,5-tetrahydrodipicolinate + NADH + H+ (R04198, EC 1.17.1.8). Catalysed by 4-hydroxy-tetrahydrodipicolinate reductase: dapB (XFF4834R_chr20050). Alternatively: 2,3,4,5-Tetrahydrodipicolinate + NADP+ + H2O <=> (2S,4S)-4-Hydroxy-2,3,4,5-tetrahydrodipicolinate + NADPH + H+ (R04199, EC 1.17.1.8). Catalysed by 4-hydroxy-tetrahydrodipicolinate reductase: dapB.
Step 5: 2,3,4,5-Tetrahydrodipicolinate => N-Succinyl-2-L-amino-6-oxoheptanedioate. Succinyl-CoA + 2,3,4,5-Tetrahydrodipicolinate + H2O <=> CoA + N-Succinyl-2-L-amino-6-oxoheptanedioate (R04365, EC 2.3.1.117). Catalysed by 2,3,4,5-tetrahydropyridine-2,6-dicarboxylate N-succinyltransferase: dapD (XFF4834R_chr30660).
Step 6: N-Succinyl-2-L-amino-6-oxoheptanedioate => N-Succinyl-LL-2,6-diaminoheptanedioate. N-Succinyl-LL-2,6-diaminoheptanedioate + 2-Oxoglutarate <=> N-Succinyl-2-L-amino-6-oxoheptanedioate + L-Glutamate (R04475, EC 2.6.1.17). Catalysed by acetylornithine/N-succinyldiaminopimelate aminotransferase: argD (XFF4834R_chr12180).
Step 7: N-Succinyl-LL-2,6-diaminoheptanedioate => LL-2,6-Diaminoheptanedioate. N-Succinyl-LL-2,6-diaminoheptanedioate + H2O <=> Succinate + LL-2,6-Diaminoheptanedioate (R02734, EC 3.5.1.18). Catalysed by succinyl-diaminopimelate desuccinylase: dapE (XFF4834R_chr30640).
Step 8: LL-2,6-Diaminoheptanedioate <=> meso-2,6-Diaminoheptanedioate (R02735, EC 5.1.1.7). Catalysed by diaminopimelate epimerase: dapF (XFF4834R_chr06430).
Step 9: meso-2,6-Diaminoheptanedioate => L-Lysine. meso-2,6-Diaminoheptanedioate <=> L-Lysine + CO2 (R00451, EC 4.1.1.20). Catalysed by diaminopimelate decarboxylase: XFF4834R_chr14500; bifunctional diaminopimelate decarboxylase / aspartate kinase: lysA.

Reaction sequence 3
Step 1: 5-Phospho-alpha-D-ribose 1-diphosphate => 1-(5-Phospho-D-ribosyl)-ATP. 1-(5-Phospho-D-ribosyl)-ATP + Diphosphate <=> ATP + 5-Phospho-alpha-D-ribose 1-diphosphate (R01071, EC 2.4.2.17). Catalysed by ATP phosphoribosyltransferase: hisG (XFF4834R_chr19730).
Step 2: 1-(5-Phospho-D-ribosyl)-ATP => Phosphoribosyl-AMP. 1-(5-Phospho-D-ribosyl)-ATP + H2O <=> Phosphoribosyl-AMP + Diphosphate (R04035, EC 3.6.1.31). Catalysed by phosphoribosyl-AMP cyclohydrolase / phosphoribosyl-ATP pyrophosphohydrolase: hisIE (XFF4834R_chr19800).
Step 3: Phosphoribosyl-AMP => 5-(5-Phospho-D-ribosylaminoformimino)-1-(5-phosphoribosyl)-imidazole-4-carboxamide. Phosphoribosyl-AMP + H2O <=> 5-(5-Phospho-D-ribosylaminoformimino)-1-(5-phosphoribosyl)-imidazole-4-carboxamide (R04037, EC 3.5.4.19). Catalysed by phosphoribosyl-AMP cyclohydrolase / phosphoribosyl-ATP pyrophosphohydrolase: hisIE.
Step 4: 5-(5-Phospho-D-ribosylaminoformimino)-1-(5-phosphoribosyl)-imidazole-4-carboxamide <=> N-(5'-Phospho-D-1'-ribulosylformimino)-5-amino-1-(5''-phospho-D-ribosyl)-4-imidazolecarboxamide (R04640, EC 5.3.1.16). Catalysed by phosphoribosylformimino-5-aminoimidazole carboxamide ribotide isomerase: hisA (XFF4834R_chr19780).
Step 5: N-(5'-Phospho-D-1'-ribulosylformimino)-5-amino-1-(5''-phospho-D-ribosyl)-4-imidazolecarboxamide => D-erythro-1-(Imidazol-4-yl)glycerol 3-phosphate. N-(5'-Phospho-D-1'-ribulosylformimino)-5-amino-1-(5''-phospho-D-ribosyl)-4-imidazolecarboxamide + L-Glutamine <=> D-erythro-1-(Imidazol-4-yl)glycerol 3-phosphate + 1-(5'-Phosphoribosyl)-5-amino-4-imidazolecarboxamide + L-Glutamate (R04558, EC 4.3.2.10). Catalysed by imidazole glycerol-phosphate synthase subunit HisF: hisF (XFF4834R_chr19790); imidazole glycerol-phosphate synthase subunit HisH: hisH (XFF4834R_chr19770).
Step 6: D-erythro-1-(Imidazol-4-yl)glycerol 3-phosphate => 3-(Imidazol-4-yl)-2-oxopropyl phosphate. D-erythro-1-(Imidazol-4-yl)glycerol 3-phosphate <=> 3-(Imidazol-4-yl)-2-oxopropyl phosphate + H2O (R03457, EC 4.2.1.19). Catalysed by imidazoleglycerol-phosphate dehydratase / histidinol-phosphatase: hisB (XFF4834R_chr19760).
Step 7: 3-(Imidazol-4-yl)-2-oxopropyl phosphate => L-Histidinol phosphate. L-Histidinol phosphate + 2-Oxoglutarate <=> 3-(Imidazol-4-yl)-2-oxopropyl phosphate + L-Glutamate (R03243, EC 2.6.1.9). Catalysed by histidinol-phosphate aminotransferase: XFF4834R_chr12240, hisC (XFF4834R_chr19750), XFF4834R_chr28800.
Step 8: L-Histidinol phosphate => L-Histidinol. L-Histidinol phosphate + H2O <=> L-Histidinol + Orthophosphate (R03013, EC 3.1.3.15). Catalysed by imidazoleglycerol-phosphate dehydratase / histidinol-phosphatase: hisB.
Step 9: L-Histidinol => L-Histidinal. L-Histidinol + NAD+ <=> L-Histidinal + NADH + H+ (R03012, EC 1.1.1.23). Catalysed by histidinol dehydrogenase: hisD (XFF4834R_chr19740).
Step 10: L-Histidinal => L-Histidine. L-Histidinal + H2O + NAD+ <=> L-Histidine + NADH + H+ (R01163, EC 1.1.1.23). Catalysed by histidinol dehydrogenase: hisD.

Reaction sequence 4
Step 1: L-Glutamate => N-Acetyl-L-glutamate. Acetyl-CoA + L-Glutamate <=> CoA + N-Acetyl-L-glutamate (R00259, EC 2.3.1.1). Catalysed by bifunctional N-acetylglutamate synthase/kinase: argB (XFF4834R_chr23530).
Step 2: N-Acetyl-L-glutamate => N-Acetyl-L-glutamate 5-phosphate. ATP + N-Acetyl-L-glutamate <=> ADP + N-Acetyl-L-glutamate 5-phosphate (R02649, EC 2.7.2.8). Catalysed by bifunctional N-acetylglutamate synthase/kinase: argB.
Step 3: N-Acetyl-L-glutamate 5-phosphate => N-Acetyl-L-glutamate 5-semialdehyde. N-Acetyl-L-glutamate 5-semialdehyde + Orthophosphate + NADP+ <=> N-Acetyl-L-glutamate 5-phosphate + NADPH + H+ (R03443, EC 1.2.1.38). Catalysed by N-acetyl-gamma-glutamyl-phosphate reductase: argC (XFF4834R_chr23510).
Step 4: N-Acetyl-L-glutamate 5-semialdehyde => N-Acetylornithine. N-Acetylornithine + 2-Oxoglutarate <=> N-Acetyl-L-glutamate 5-semialdehyde + L-Glutamate (R02283, EC 2.6.1.11). Catalysed by acetylornithine/N-succinyldiaminopimelate aminotransferase: argD.
Step 5: N-Acetylornithine + Carbamoyl phosphate => N-Acetyl-L-citrulline. Carbamoyl phosphate + N-Acetylornithine <=> Orthophosphate + N-Acetyl-L-citrulline (R07245, EC 2.1.3.9). Catalysed by N-acetylornithine carbamoyltransferase: argF (XFF4834R_chr23570).
Step 6: N-Acetyl-L-citrulline => L-Citrulline. N-Acetyl-L-citrulline + H2O <=> Acetate + L-Citrulline (R09107, EC 3.5.1.16). Catalysed by acetylornithine deacetylase: argE (XFF4834R_chr23540).
Step 7: L-Citrulline + L-Aspartate => N-(L-Arginino)succinate. ATP + L-Citrulline + L-Aspartate <=> AMP + Diphosphate + N-(L-Arginino)succinate (R01954, EC 6.3.4.5). Catalysed by argininosuccinate synthase: argG (XFF4834R_chr23560).
Step 8: N-(L-Arginino)succinate => L-Arginine + Fumarate. N-(L-Arginino)succinate <=> Fumarate + L-Arginine (R01086, EC 4.3.2.1). Catalysed by argininosuccinate lyase: argH (XFF4834R_chr23500).

Reaction sequence 5
Step 1: Phosphoenolpyruvate + D-Erythrose 4-phosphate => 2-Dehydro-3-deoxy-D-arabino-heptonate 7-phosphate. Phosphoenolpyruvate + D-Erythrose 4-phosphate + H2O <=> 2-Dehydro-3-deoxy-D-arabino-heptonate 7-phosphate + Orthophosphate (R01826, EC 2.5.1.54). Catalysed by 3-deoxy-7-phosphoheptulonate synthase: aroG (XFF4834R_chr05400), XFF4834R_chr10060.
Step 2: 2-Dehydro-3-deoxy-D-arabino-heptonate 7-phosphate => 3-Dehydroquinate. 2-Dehydro-3-deoxy-D-arabino-heptonate 7-phosphate <=> 3-Dehydroquinate + Orthophosphate (R03083, EC 4.2.3.4). Catalysed by 3-dehydroquinate synthase: aroB (XFF4834R_chr16160).
Step 3: 3-Dehydroquinate => 3-Dehydroshikimate. 3-Dehydroquinate <=> 3-Dehydroshikimate + H2O (R03084, EC 4.2.1.10). Catalysed by 3-dehydroquinate dehydratase I: XFF4834R_chr40720; 3-dehydroquinate dehydratase II: aroQ (XFF4834R_chr05310).
Step 4: 3-Dehydroshikimate => Shikimate. Shikimate + NADP+ <=> 3-Dehydroshikimate + NADPH + H+ (R02413, EC 1.1.1.25). Catalysed by shikimate dehydrogenase: aroE (XFF4834R_chr39000).
Step 5: Shikimate => Shikimate 3-phosphate. ATP + Shikimate <=> ADP + Shikimate 3-phosphate (R02412, EC 2.7.1.71). Catalysed by shikimate kinase: aroK (XFF4834R_chr16170).
Step 6: Shikimate 3-phosphate => 5-O-(1-Carboxyvinyl)-3-phosphoshikimate. Phosphoenolpyruvate + Shikimate 3-phosphate <=> Orthophosphate + 5-O-(1-Carboxyvinyl)-3-phosphoshikimate (R03460, EC 2.5.1.19). Catalysed by 3-phosphoshikimate 1-carboxyvinyltransferase: aroA (XFF4834R_chr28580).
Step 7: 5-O-(1-Carboxyvinyl)-3-phosphoshikimate => Chorismate. 5-O-(1-Carboxyvinyl)-3-phosphoshikimate <=> Chorismate + Orthophosphate (R01714, EC 4.2.3.5). Catalysed by chorismate synthase: aroC (XFF4834R_chr27220).

Reaction sequence 6
Step 1: Chorismate => Anthranilate. Chorismate + Ammonia <=> Anthranilate + Pyruvate + H2O (R00985, EC 4.1.3.27). Catalysed by anthranilate synthase component I: trpE (XFF4834R_chr04650); anthranilate synthase component II: trpG (XFF4834R_chr04770). Alternatively: Chorismate + L-Glutamine <=> Anthranilate + Pyruvate + L-Glutamate (R00986, EC 4.1.3.27). Catalysed by anthranilate synthase component I: trpE; anthranilate synthase component II: trpG.
Step 2: Anthranilate => N-(5-Phospho-D-ribosyl)anthranilate. N-(5-Phospho-D-ribosyl)anthranilate + Diphosphate <=> Anthranilate + 5-Phospho-alpha-D-ribose 1-diphosphate (R01073, EC 2.4.2.18). Catalysed by anthranilate phosphoribosyltransferase: trpD (XFF4834R_chr04790).
Step 3: N-(5-Phospho-D-ribosyl)anthranilate <=> 1-(2-Carboxyphenylamino)-1-deoxy-D-ribulose 5-phosphate (R03509, EC 5.3.1.24). Catalysed by phosphoribosylanthranilate isomerase: trpF (XFF4834R_chr27160).
Step 4: 1-(2-Carboxyphenylamino)-1-deoxy-D-ribulose 5-phosphate => Indoleglycerol phosphate. 1-(2-Carboxyphenylamino)-1-deoxy-D-ribulose 5-phosphate <=> Indoleglycerol phosphate + CO2 + H2O (R03508, EC 4.1.1.48). Catalysed by indole-3-glycerol phosphate synthase: trpC (XFF4834R_chr04800).
Step 5: Indoleglycerol phosphate => L-Tryptophan. L-Serine + Indoleglycerol phosphate <=> L-Tryptophan + D-Glyceraldehyde 3-phosphate + H2O (R02722, EC 4.2.1.20). Catalysed by tryptophan synthase alpha chain: trpA (XFF4834R_chr27120); tryptophan synthase beta chain: trpB (XFF4834R_chr27140).

Reaction sequence 7
Step 1: Glycerone phosphate <=> D-Glyceraldehyde 3-phosphate. D-Glyceraldehyde 3-phosphate <=> Glycerone phosphate (R01015, EC 5.3.1.1). Catalysed by triosephosphate isomerase (TIM): tpiA (XFF4834R_chr27030).
Step 2: D-Glyceraldehyde 3-phosphate <=> 3-Phospho-D-glyceroyl phosphate. D-Glyceraldehyde 3-phosphate + Orthophosphate + NAD+ <=> 3-Phospho-D-glyceroyl phosphate + NADH + H+ (R01061, EC 1.2.1.12). Catalysed by glyceraldehyde 3-phosphate dehydrogenase (phosphorylating): gapA (XFF4834R_chr12980).
Step 3: 3-Phospho-D-glyceroyl phosphate <=> 3-Phospho-D-glycerate. ATP + 3-Phospho-D-glycerate <=> ADP + 3-Phospho-D-glyceroyl phosphate (R01512, EC 2.7.2.3). Catalysed by phosphoglycerate kinase: pgk (XFF4834R_chr13020).
Step 4: 3-Phospho-D-glycerate <=> 2-Phospho-D-glycerate. 2-Phospho-D-glycerate <=> 3-Phospho-D-glycerate (R01518, EC 5.4.2.11). Catalysed by 2,3-bisphosphoglycerate-dependent phosphoglycerate mutase: gpmA (XFF4834R_chr17590).
Step 5: 2-Phospho-D-glycerate <=> Phosphoenolpyruvate. 2-Phospho-D-glycerate <=> Phosphoenolpyruvate + H2O (R00658, EC 4.2.1.11). Catalysed by enolase 1/2/3: XFF4834R_chr27920.
Step 6: Phosphoenolpyruvate => Pyruvate. ATP + Pyruvate <=> ADP + Phosphoenolpyruvate (R00200, EC 2.7.1.40). Catalysed by pyruvate kinase: pykA (XFF4834R_chr13040).

Reaction sequence 8
Step 1: L-Aspartate => 4-Phospho-L-aspartate. Reaction R00480 (thrA, lysA), as in step 1 of reaction sequence 2.
Step 2: 4-Phospho-L-aspartate => L-Aspartate 4-semialdehyde. Reaction R02291 (asd), as in step 2 of reaction sequence 2.
Step 3: L-Aspartate 4-semialdehyde => L-Homoserine. L-Homoserine + NAD+ <=> L-Aspartate 4-semialdehyde + NADH + H+ (R01773, EC 1.1.1.3). Catalysed by homoserine dehydrogenase: XFF4834R_chr16020; bifunctional aspartokinase / homoserine dehydrogenase 1: thrA. Alternatively: L-Homoserine + NADP+ <=> L-Aspartate 4-semialdehyde + NADPH + H+ (R01775, EC 1.1.1.3). Catalysed by homoserine dehydrogenase: XFF4834R_chr16020; bifunctional aspartokinase / homoserine dehydrogenase 1: thrA.
Step 4: L-Homoserine => O-Phospho-L-homoserine. ATP + L-Homoserine <=> ADP + O-Phospho-L-homoserine (R01771, EC 2.7.1.39). Catalysed by homoserine kinase: thrB (XFF4834R_chr19660).
Step 5: O-Phospho-L-homoserine => L-Threonine. O-Phospho-L-homoserine + H2O <=> L-Threonine + Orthophosphate (R01466, EC 4.2.3.1). Catalysed by threonine synthase: thrC (XFF4834R_chr19680).

Reaction sequence 9
Step 1: D-Fructose 6-phosphate + D-Glyceraldehyde 3-phosphate <=> D-Erythrose 4-phosphate + D-Xylulose 5-phosphate (R01067, EC 2.2.1.1). Catalysed by transketolase: tktA (XFF4834R_chr12790).
Step 2: D-Erythrose 4-phosphate + D-Fructose 6-phosphate <=> Sedoheptulose 7-phosphate + D-Glyceraldehyde 3-phosphate. Sedoheptulose 7-phosphate + D-Glyceraldehyde 3-phosphate <=> D-Erythrose 4-phosphate + D-Fructose 6-phosphate (R08575, EC 2.2.1.2). Catalysed by transaldolase: talB (XFF4834R_chr09090).
Step 3: Sedoheptulose 7-phosphate + D-Glyceraldehyde 3-phosphate <=> D-Ribose 5-phosphate + D-Xylulose 5-phosphate (R01641, EC 2.2.1.1). Catalysed by transketolase: tktA.
Step 4: D-Xylulose 5-phosphate <=> D-Ribulose 5-phosphate. D-Ribulose 5-phosphate <=> D-Xylulose 5-phosphate (R01529, EC 5.1.3.1). Catalysed by ribulose-phosphate 3-epimerase: XFF4834R_chr04620.
Step 5: D-Ribulose 5-phosphate <=> D-Ribose 5-phosphate. D-Ribose 5-phosphate <=> D-Ribulose 5-phosphate (R01056, EC 5.3.1.6). Catalysed by ribose 5-phosphate isomerase A: rpiA (XFF4834R_chr12330); ribose 5-phosphate isomerase B: XFF4834R_chr00830.

Reaction sequence 10
Step 1: Oxaloacetate + Acetyl-CoA => Citrate. Citrate + CoA <=> Acetyl-CoA + H2O + Oxaloacetate (R00351, EC 2.3.3.1, 2.3.3.5). Catalysed by citrate synthase: gltA (XFF4834R_chr12630); 2-methylcitrate synthase: prpC (XFF4834R_chr11320).
Step 2: Citrate => Isocitrate. Citrate <=> cis-Aconitate + H2O (R01325, EC 4.2.1.3). Catalysed by aconitate hydratase 2 / 2-methylisocitrate dehydratase: acnB (XFF4834R_chr20260); aconitate hydratase A / 2-methylisocitrate dehydratase: rpfA (XFF4834R_chr20230). Then: Isocitrate <=> cis-Aconitate + H2O (R01900, EC 4.2.1.3). Catalysed by aconitate hydratase 2 / 2-methylisocitrate dehydratase: acnB; aconitate hydratase A / 2-methylisocitrate dehydratase: rpfA. Alternatively: Citrate <=> Isocitrate (R01324, EC 4.2.1.3). Catalysed by aconitate hydratase 2 / 2-methylisocitrate dehydratase: acnB; aconitate hydratase A / 2-methylisocitrate dehydratase: rpfA.
Step 3: Isocitrate => 2-Oxoglutarate. Isocitrate + NADP+ <=> Oxalosuccinate + NADPH + H+ (R01899, EC 1.1.1.42). Catalysed by isocitrate dehydrogenase: XFF4834R_chr37300. Then: Oxalosuccinate <=> 2-Oxoglutarate + CO2 (R00268, EC 1.1.1.42). Catalysed by isocitrate dehydrogenase: XFF4834R_chr37300. Alternatively: Isocitrate + NADP+ <=> 2-Oxoglutarate + CO2 + NADPH + H+ (R00267, EC 1.1.1.42). Catalysed by isocitrate dehydrogenase: XFF4834R_chr37300. Alternatively: Isocitrate + NAD+ <=> 2-Oxoglutarate + CO2 + NADH + H+ (R00709, EC 1.1.1.41). Catalysed by isocitrate dehydrogenase (NAD+): XFF4834R_chr10500.

Reaction sequence 11
Step 1: Chorismate <=> Prephenate (R01715, EC 5.4.99.5). Catalysed by chorismate mutase: XFF4834R_chr35430; chorismate mutase / prephenate dehydratase: pheA (XFF4834R_chr28590).
Step 2: Prephenate => Phenylpyruvate. Prephenate <=> Phenylpyruvate + H2O + CO2 (R01373, EC 4.2.1.51, 4.2.1.91). Catalysed by cyclohexadienyl dehydratase: XFF4834R_chr06090; chorismate mutase / prephenate dehydratase: pheA.
Step 3: Phenylpyruvate => L-Phenylalanine. L-Phenylalanine + 2-Oxoglutarate <=> Phenylpyruvate + L-Glutamate (R00694, EC 2.6.1.57, 2.6.1.9). Catalysed by histidinol-phosphate aminotransferase: XFF4834R_chr12240, hisC, XFF4834R_chr28800; aromatic-amino-acid transaminase: tyrB (XFF4834R_chr01290).

Reaction sequence 12
Step 1: Chorismate => Prephenate. Reaction R01715 (XFF4834R_chr35430, pheA), as in step 1 of reaction sequence 11.
Step 2: Prephenate => 3-(4-Hydroxyphenyl)pyruvate. Prephenate + NAD+ <=> 3-(4-Hydroxyphenyl)pyruvate + CO2 + NADH + H+ (R01728, EC 1.3.1.12). Catalysed by prephenate dehydrogenase: XFF4834R_chr29910.
Step 3: 3-(4-Hydroxyphenyl)pyruvate => L-Tyrosine. L-Tyrosine + 2-Oxoglutarate <=> 3-(4-Hydroxyphenyl)pyruvate + L-Glutamate (R00734, EC 2.6.1.57, 2.6.1.9). Catalysed by histidinol-phosphate aminotransferase: XFF4834R_chr12240, hisC, XFF4834R_chr28800; aromatic-amino-acid transaminase: tyrB.

Reaction sequence 13
Step 1: L-Glutamate => L-Glutamyl 5-phosphate. ATP + L-Glutamate <=> ADP + L-Glutamyl 5-phosphate (R00239, EC 2.7.2.11). Catalysed by glutamate 5-kinase: proB (XFF4834R_chr23480).
Step 2: L-Glutamyl 5-phosphate => L-Glutamate 5-semialdehyde. L-Glutamate 5-semialdehyde + Orthophosphate + NADP+ <=> L-Glutamyl 5-phosphate + NADPH + H+ (R03313, EC 1.2.1.41). Catalysed by glutamate-5-semialdehyde dehydrogenase: proA (XFF4834R_chr23470).
Step 3: L-Glutamate 5-semialdehyde => (S)-1-Pyrroline-5-carboxylate. L-Glutamate 5-semialdehyde <=> (S)-1-Pyrroline-5-carboxylate + H2O (R03314). Non-enzymatic.
Step 4: (S)-1-Pyrroline-5-carboxylate => L-Proline. L-Proline + NADP+ <=> (S)-1-Pyrroline-5-carboxylate + NADPH + H+ (R01251, EC 1.5.1.2). Catalysed by pyrroline-5-carboxylate reductase: proC (XFF4834R_chr17130).

Reaction sequence 14
Step 1: L-Serine + L-Homocysteine => L-Cystathionine. L-Serine + L-Homocysteine <=> L-Cystathionine + H2O (R01290, EC 4.2.1.22). Catalysed by cystathionine beta-synthase: XFF4834R_chr34970.
Step 2: L-Cystathionine => L-Cysteine. L-Cystathionine + H2O <=> L-Cysteine + Ammonia + 2-Oxobutanoate (R01001, EC 4.4.1.1). Catalysed by cystathionine gamma-lyase: XFF4834R_chr34960.

Reaction sequence 15 (genes listed for only part of it)
Step 1: L-Aspartate => 4-Phospho-L-aspartate. Reaction R00480 (thrA, lysA), as in step 1 of reaction sequence 2.
Step 2: 4-Phospho-L-aspartate => L-Aspartate 4-semialdehyde. Reaction R02291 (asd), as in step 2 of reaction sequence 2.
Step 3: L-Aspartate 4-semialdehyde => L-Homoserine. Reaction R01773 (XFF4834R_chr16020, thrA), as in step 3 of reaction sequence 8. Alternatively: Reaction R01775 (XFF4834R_chr16020, thrA), as in step 3 of reaction sequence 8.
Step 4: L-Homoserine => O-Succinyl-L-homoserine. Succinyl-CoA + L-Homoserine <=> CoA + O-Succinyl-L-homoserine (R01777, EC 2.3.1.46). Catalysed by homoserine O-acetyltransferase/O-succinyltransferase: XFF4834R_chr16000, XFF4834R_chr23360.
Step 5: O-Succinyl-L-homoserine => L-Cystathionine. O-Succinyl-L-homoserine + L-Cysteine <=> L-Cystathionine + Succinate (R03260, EC 2.5.1.48). Catalysed by cystathionine gamma-synthase: metB1 (XFF4834R_chr16010).
Step 6: From the product of step 3: L-Homoserine => O-Phospho-L-homoserine. Reaction R01771 (thrB), as in step 4 of reaction sequence 8.
Step 7: O-Phospho-L-homoserine => L-Cystathionine. Reaction R13363. No gene is listed for this step.
Step 8: L-Cystathionine => L-Homocysteine. Reaction R01286. No gene is listed for this step.
Step 9: L-Homocysteine => L-Methionine. 5-Methyltetrahydropteroyltri-L-glutamate + L-Homocysteine <=> Tetrahydropteroyltri-L-glutamate + L-Methionine (R04405, EC 2.1.1.14). Catalysed by 5-methyltetrahydropteroyltriglutamate--homocysteine methyltransferase: metE (XFF4834R_chr03100).

Reaction sequence 16 (genes listed for only part of it)
Step 1: Pyruvate => (R)-2-Methylmalate. Reaction R07399. No gene is listed for this step.
Step 2: (R)-2-Methylmalate => 2-Methylmaleate. (R)-2-Methylmalate <=> 2-Methylmaleate + H2O (R03896, EC 4.2.1.35). Catalysed by 3-isopropylmalate/(R)-2-methylmalate dehydratase large subunit: leuC (XFF4834R_chr11890); 3-isopropylmalate/(R)-2-methylmalate dehydratase small subunit: leuD (XFF4834R_chr11900).
Step 3: 2-Methylmaleate => D-erythro-3-Methylmalate. 2-Methylmaleate + H2O <=> D-erythro-3-Methylmalate (R03898, EC 4.2.1.35). Catalysed by 3-isopropylmalate/(R)-2-methylmalate dehydratase large subunit: leuC; 3-isopropylmalate/(R)-2-methylmalate dehydratase small subunit: leuD.
Step 4: D-erythro-3-Methylmalate => 2-Oxobutanoate. 2-Oxobutanoate + CO2 + NADH + H+ <=> D-erythro-3-Methylmalate + NAD+ (R00994, EC 1.1.1.85). Catalysed by 3-isopropylmalate dehydrogenase: leuB (XFF4834R_chr11910).

Reaction sequence 17 (genes listed for only part of it)
Step 1: 3-Phospho-D-glycerate <=> 3-Phosphonooxypyruvate. 3-Phospho-D-glycerate + NAD+ <=> 3-Phosphonooxypyruvate + NADH + H+ (R01513, EC 1.1.1.95). Catalysed by D-3-phosphoglycerate dehydrogenase / 2-oxoglutarate reductase: XFF4834R_chr00230, serA (XFF4834R_chr19890).
Step 2: 3-Phosphonooxypyruvate <=> O-Phospho-L-serine. O-Phospho-L-serine + 2-Oxoglutarate <=> 3-Phosphonooxypyruvate + L-Glutamate (R04173, EC 2.6.1.52). Catalysed by phosphoserine aminotransferase: serC (XFF4834R_chr28600).
Step 3: O-Phospho-L-serine => L-Serine. Reaction R00582. No gene is listed for this step.

Further reactions
L-Threonine => 2-Oxobutanoate. L-Threonine <=> 2-Oxobutanoate + Ammonia (R00996, EC 4.3.1.19). Catalysed by threonine dehydratase: XFF4834R_chr03650, tdcB (XFF4834R_chr11930).
L-Methionine => S-Adenosyl-L-methionine. Orthophosphate + Diphosphate + S-Adenosyl-L-methionine <=> ATP + L-Methionine + H2O (R00177, EC 2.5.1.6). Catalysed by S-adenosylmethionine synthetase: metK (XFF4834R_chr08190).
N-Acetylornithine => L-Ornithine. N-Acetylornithine + H2O <=> Acetate + L-Ornithine (R00669, EC 3.5.1.16). Catalysed by acetylornithine deacetylase: argE.
L-Arginine => L-Ornithine + Urea. L-Arginine + H2O <=> L-Ornithine + Urea (R00551, EC 3.5.3.1). Catalysed by arginase: argI (XFF4834R_chr38750).
D-Fructose 6-phosphate <=> D-Fructose 1,6-bisphosphate. ATP + D-Fructose 6-phosphate <=> ADP + D-Fructose 1,6-bisphosphate (R00756, EC 2.7.1.11). Catalysed by ATP-dependent phosphofructokinase / diphosphate-dependent phosphofructokinase: pfkA (XFF4834R_chr12090).
D-Fructose 1,6-bisphosphate <=> D-Glyceraldehyde 3-phosphate. D-Fructose 1,6-bisphosphate <=> Glycerone phosphate + D-Glyceraldehyde 3-phosphate (R01068, EC 4.1.2.13). Catalysed by fructose-bisphosphate aldolase, class I: XFF4834R_chr13050.
Prephenate => L-Arogenate. Oxaloacetate + L-Arogenate <=> L-Aspartate + Prephenate (R01731, EC 2.6.1.57). Catalysed by aromatic-amino-acid transaminase: tyrB.
L-Arogenate => L-Phenylalanine. L-Arogenate <=> L-Phenylalanine + H2O + CO2 (R00691, EC 4.2.1.51, 4.2.1.91). Catalysed by cyclohexadienyl dehydratase: XFF4834R_chr06090; chorismate mutase / prephenate dehydratase: pheA.
O-Acetyl-L-serine + Hydrogen sulfide => L-Cysteine. O-Acetyl-L-serine + Hydrogen sulfide <=> L-Cysteine + Acetate (R00897, EC 2.5.1.47). Catalysed by cysteine synthase: cysK (XFF4834R_chr13080), XFF4834R_chr35240.
D-Ribose 5-phosphate => 5-Phospho-alpha-D-ribose 1-diphosphate. ATP + D-Ribose 5-phosphate <=> AMP + 5-Phospho-alpha-D-ribose 1-diphosphate (R01049, EC 2.7.6.1). Catalysed by ribose-phosphate pyrophosphokinase: prsA (XFF4834R_chr09560).
3-Methyl-2-oxobutanoic acid => alpha-Isopropylmalate. alpha-Isopropylmalate + CoA <=> Acetyl-CoA + 3-Methyl-2-oxobutanoic acid + H2O (R01213, EC 2.3.3.13). Catalysed by 2-isopropylmalate synthase: leuA (XFF4834R_chr11920).
alpha-Isopropylmalate => (2R,3S)-3-Isopropylmalate. (2R,3S)-3-Isopropylmalate <=> alpha-Isopropylmalate (R10170, EC 4.2.1.33). Catalysed by 3-isopropylmalate/(R)-2-methylmalate dehydratase large subunit: leuC; 3-isopropylmalate/(R)-2-methylmalate dehydratase small subunit: leuD.
(2R,3S)-3-Isopropylmalate => 4-Methyl-2-oxopentanoate. (2R,3S)-3-Isopropylmalate + NAD+ <=> 4-Methyl-2-oxopentanoate + CO2 + NADH + H+ (R10052, EC 1.1.1.85). Catalysed by 3-isopropylmalate dehydrogenase: leuB.
L-Aspartate => L-Asparagine. ATP + L-Aspartate + L-Glutamine + H2O <=> AMP + Diphosphate + L-Asparagine + L-Glutamate (R00578, EC 6.3.5.4). Catalysed by asparagine synthase (glutamine-hydrolysing): wbqG (XFF4834R_chr30230), asnB (XFF4834R_chr30630).
L-Glutamate => L-Glutamine. ATP + L-Glutamate + Ammonia <=> ADP + Orthophosphate + L-Glutamine (R00253, EC 6.3.1.2). Catalysed by glutamine synthetase: glnA1 (XFF4834R_chr01720), glnA2 (XFF4834R_chr24620), XFF4834R_chr24640.
L-Glutamine => L-Glutamate. 2 L-Glutamate + NADP+ <=> L-Glutamine + 2-Oxoglutarate + NADPH + H+ (R00114, EC 1.4.1.13). Catalysed by glutamate synthase (NADPH) large chain: gltB (XFF4834R_chr00350); glutamate synthase (NADPH) small chain: gltD (XFF4834R_chr00340).
L-Threonine <=> Glycine. L-Threonine <=> Glycine + Acetaldehyde (R00751, EC 4.1.2.48). Catalysed by threonine aldolase: XFF4834R_chr04660.
Glycine <=> L-Serine. 5,10-Methylenetetrahydrofolate + Glycine + H2O <=> Tetrahydrofolate + L-Serine (R00945, EC 2.1.2.1). Catalysed by glycine hydroxymethyltransferase: glyA (XFF4834R_chr07510).
L-Serine => Pyruvate. L-Serine <=> Pyruvate + Ammonia (R00220, EC 4.3.1.17, 4.3.1.19). Catalysed by L-serine dehydratase: tdcG (XFF4834R_chr16040); threonine dehydratase: XFF4834R_chr03650, tdcB.
2-Oxoglutarate <=> L-Glutamate. L-Alanine + 2-Oxoglutarate <=> Pyruvate + L-Glutamate (R00258, EC 2.6.1.2). Catalysed by alanine-synthesizing transaminase: XFF4834R_chr11530.
(S)-1-Pyrroline-5-carboxylate => L-Proline. L-Proline + NAD+ <=> (S)-1-Pyrroline-5-carboxylate + NADH + H+ (R01248, EC 1.5.1.2). Catalysed by pyrroline-5-carboxylate reductase: proC.
O-Phospho-L-serine => L-Cysteine. O-Phospho-L-serine + Hydrogen sulfide <=> L-Cysteine + Orthophosphate (R07274, EC 2.5.1.47). Catalysed by cysteine synthase: cysK, XFF4834R_chr35240.
L-Phenylalanine => L-Tyrosine. Tetrahydrobiopterin + L-Phenylalanine + Oxygen <=> Dihydrobiopterin + L-Tyrosine + H2O (R01795, EC 1.14.16.1). Catalysed by phenylalanine-4-hydroxylase: XFF4834R_chr00800.
L-Histidinol => L-Histidine. L-Histidinol + 2 NAD+ + H2O <=> L-Histidine + 2 NADH + 2 H+ (R01158, EC 1.1.1.23). Catalysed by histidinol dehydrogenase: hisD.
L-Leucine <=> 4-Methyl-2-oxopentanoate. L-Leucine + 2-Oxoglutarate <=> 4-Methyl-2-oxopentanoate + L-Glutamate (R01090, EC 2.6.1.42). Catalysed by branched-chain amino acid aminotransferase: ilvE.

Name of this pathway: Biosynthesis of amino acids - Xanthomonas citri pv. fuscans
KEGG pathway xfu01230
Class: Pathway map

Modules complete in this genome
Valine/isoleucine biosynthesis, pyruvate => valine / 2-oxobutanoate => isoleucine (M00019)
Shikimate pathway, phosphoenolpyruvate + erythrose-4P => chorismate (M00022)
Tryptophan biosynthesis, chorismate => tryptophan (M00023)
Phenylalanine biosynthesis, chorismate => phenylpyruvate => phenylalanine (M00024)
Tyrosine biosynthesis, chorismate => HPP => tyrosine (M00025)
Histidine biosynthesis, PRPP => histidine (M00026)
Ornithine biosynthesis, glutamate => ornithine (M00028)
Cysteine biosynthesis, homocysteine + serine => cysteine (M00338)
Citrate cycle, first carbon oxidation, oxaloacetate => 2-oxoglutarate (M00010)
Glycolysis, core module involving three-carbon compounds (M00002)
PRPP biosynthesis, ribose-5P => PRPP (M00005)
Pentose phosphate pathway, non-oxidative phase, fructose-6P => ribose-5P (M00007)
Proline biosynthesis, glutamate => proline (M00015)
Lysine biosynthesis, succinyl-DAP pathway, aspartate => lysine (M00016)
Threonine biosynthesis, aspartate => homoserine => threonine (M00018)
Isoleucine biosynthesis, threonine => 2-oxobutanoate => isoleucine (M00570)
Leucine biosynthesis, 2-oxoisovalerate => 2-oxoisocaproate (M00432)
Arginine biosynthesis, glutamate => acetylcitrulline => arginine (M00845)
